Pathway: Glycerolipid metabolism - Bradyrhizobium sp. SK17
KEGG pathway brk00561
Organism: Bradyrhizobium sp. SK17 (Prokaryotes > Bacteria > Alphaproteobacteria > Bradyrhizobium)
Projected from a reference pathway through KEGG orthologs, so not all of it need apply to this organism.
Class: Metabolism > Lipid metabolism

## Reactions
* 1-Acyl-sn-glycerol 3-phosphate => Phosphatidate. Phosphatidate + CoA <=> 1-Acyl-sn-glycerol 3-phosphate + Acyl-CoA (R02241, EC 2.3.1.51). Catalysed by 1-acyl-sn-glycerol-3-phosphate acyltransferase: CWS35_01360.
* 1,2-Diacyl-sn-glycerol => Triacylglycerol. Triacylglycerol + CoA <=> 1,2-Diacyl-sn-glycerol + Acyl-CoA (R02251, EC 2.3.1.20). Catalysed by wax synthase / diacylglycerol O-acyltransferase: CWS35_17590.
* Glycerol => sn-Glycerol 3-phosphate. ATP + Glycerol <=> ADP + sn-Glycerol 3-phosphate (R00847, EC 2.7.1.30). Catalysed by glycerol kinase: glpK (CWS35_10290).
* Acyl phosphate + sn-Glycerol 3-phosphate => 1-Acyl-sn-glycerol 3-phosphate. Acyl phosphate + sn-Glycerol 3-phosphate <=> 1-Acyl-sn-glycerol 3-phosphate + Orthophosphate (R12241, EC 2.3.1.275). Catalysed by acyl phosphate:glycerol-3-phosphate acyltransferase: CWS35_27095, CWS35_33950.
* 1,2-Diacyl-sn-glycerol => Phosphatidate. ATP + 1,2-Diacyl-sn-glycerol <=> ADP + Phosphatidate (R02240, EC 2.7.1.107). Catalysed by diacylglycerol kinase (ATP): CWS35_28425.
* 1,2-Diacyl-sn-glycerol => 1,2-Diacyl-3-alpha-D-glucosyl-sn-glycerol. UDP-glucose + 1,2-Diacyl-sn-glycerol <=> UDP + 1,2-Diacyl-3-alpha-D-glucosyl-sn-glycerol (R10850, EC 2.4.1.337). Catalysed by 1,2-diacylglycerol 3-alpha-glucosyltransferase/glucuronosyltransferase: CWS35_07480, CWS35_31445, CWS35_33820.
* D-Glyceraldehyde <=> D-Glycerate. D-Glyceraldehyde + NAD+ + H2O <=> D-Glycerate + NADH + H+ (R01752, EC 1.2.1.3). Catalysed by aldehyde dehydrogenase (NAD+): CWS35_00735, CWS35_17270, CWS35_17355, CWS35_29170.
* D-Glycerate => 2-Phospho-D-glycerate. D-Glycerate + ATP <=> 2-Phospho-D-glycerate + ADP (R08572, EC 2.7.1.165). Catalysed by glycerate 2-kinase: CWS35_02935.
